One subsystem of Gut microbiome atlas model msp_0258, a genome-scale metabolic model of Firmicutes bacterium CAG:102 (metagenomic species pangenome msp_0258): 3 reactions.
The model file names no subsystems; reactions are grouped by the subsystem or pathway that their identifiers have in BiGG, VMH, KEGG or MetaCyc, so a group may be only a fragment of its pathway.

- H2O + 3-phosphoadenylylsulfate → Phosphate + H+ + APS in the cytosol. 3'-Phospho-5'-adenylyl sulfate 3'(2')-phosphohydrolase (EC 3.1.3.7), no gene assigned.
- H2O + O2 + Sulfite → H2O2 + Sulfate + H+ in the cytosol. Sulfite:oxygen oxidoreductase (EC 1.8.3.1), no gene assigned.
- 3 NADPH + 4 H+ + Sulfite → 3 H2O + 3 NADP + H2S in the cytosol. hydrogen-sulfide:NADP+ oxidoreductase (EC 1.8.1.2, 1.8.2.2), no gene assigned.

Subsystem: Sulfur metabolism